One subsystem of Path2Models BMID000000140697, a genome-scale metabolic model of Sulcia muelleri (strain SMDSEM): 3 reactions and 1 gene.
The model assigns no subsystems; reactions are grouped by the KEGG pathway of their KEGG reaction, so a group may be only a fragment of its pathway. Arrows are two-way because the pipeline did not curate directions.

1. L-tyrosine:2-oxoglutarate aminotransferase, EC 2.6.1.1, 2.6.1.5, 2.6.1.57, 2.6.1.9
   2-oxoglutarate + L-tyrosine zwitterion <=> 3-(4-hydroxyphenyl)pyruvate + L-glutamate  (intracellular)
   Genes: SMDSEM_220

2. L-Tyrosine:oxygen oxidoreductase (deaminating), EC 1.4.3.2
   H(+) + H2O + dioxygen + L-tyrosine zwitterion <=> H(+) + NH4(+) + 3-(4-hydroxyphenyl)pyruvate + hydrogen peroxide  (intracellular)
   Genes: SMDSEM_220

3. L-tyrosine:pyruvate aminotransferase, EC 2.6.1.58
   pyruvate + L-tyrosine zwitterion <=> 3-(4-hydroxyphenyl)pyruvate + L-alanine zwitterion  (intracellular)
   Genes: SMDSEM_220

Subsystem: Tyrosine metabolism